AGORA2 Jonquetella anthropi E3 33 E1: Ubiquinone and other terpenoid-quinone biosynthesis
Organism: Jonquetella anthropi E3 33 E1
12 reactions.
Reactions are grouped by the subsystem they have in other AGORA2 strains.

- 4-hydroxybenzoate + all-trans-Octaprenyl diphosphate => 3-Octaprenyl-4-hydroxybenzoate + Diphosphate in the cytoplasm. Hydroxybenzoate octaprenyltransferase (EC 2.5.1.39), no gene assigned.
- 3-Octaprenyl-4-hydroxybenzoate + H+ => 2-Octaprenylphenol + CO2 in the cytoplasm. Octaprenyl-hydroxybenzoate decarboxylase (EC 4.1.1.-), no gene assigned.
- 2-Octaprenylphenol + 2 ATP + 3 H2O + NAD+ => 2-Octaprenyl-6-hydroxyphenol + 2 ADP + 3 H+ + NADH + 2 phosphate in the cytoplasm. 2-Octaprenylphenol hydroxylase (anaerobic), no gene assigned.
- 2-Octaprenyl-6-hydroxyphenol + S-Adenosyl-L-methionine => 2-Octaprenyl-6-methoxyphenol + S-Adenosyl-L-homocysteine + H+ in the cytoplasm. 2-octaprenyl-6-hydroxyphenol methylase (EC 2.1.1.222, 2.1.1.64), no gene assigned.
- 2-Octaprenyl-6-methoxyphenol + 2 ATP + 3 H2O + NAD+ => 2-Octaprenyl-6-methoxy-1,4-benzoquinol + 2 ADP + 3 H+ + NADH + 2 phosphate in the cytoplasm. 2-octaprenyl-6-methoxyphenol hydroxylase (anaerobic) (EC 1.14.13.-), no gene assigned.
- 2-Octaprenyl-6-methoxy-1,4-benzoquinol + S-Adenosyl-L-methionine => 2-Octaprenyl-3-methyl-6-methoxy- 1,4-benzoquinol + S-Adenosyl-L-homocysteine + H+ in the cytoplasm. 2-Octaprenyl-6-methoxy-benzoquinol methylase (EC 2.1.1.201), no gene assigned.
- 2-Octaprenyl-3-methyl-6-methoxy- 1,4-benzoquinol + 2 ATP + 3 H2O + NAD+ => 2-Octaprenyl-3-methyl-5-hydroxy-6-methoxy-1,4-benzoquinol + 2 ADP + 3 H+ + NADH + 2 phosphate in the cytoplasm. 2-Octaprenyl-3-methyl-6-methoxy-1,4-benzoquinol hydroxylase (anaerobic) (EC 1.14.13.-), no gene assigned.
- 2-Octaprenyl-3-methyl-5-hydroxy-6-methoxy-1,4-benzoquinol + S-Adenosyl-L-methionine => S-Adenosyl-L-homocysteine + H+ + Ubiquinol-8 in the cytoplasm. 3-Dimethylubiquinonol 3-methyltransferase (EC 2.1.1.64), no gene assigned.
- S-Adenosyl-L-homocysteine + H+ + Menaquinone 7 => 2-Demethylmenaquinone 7 + S-Adenosyl-L-methionine in the cytoplasm. S-adenosylmethione:2-demthylmenaquinone methyltransferase (menaquinone 7), reversed (EC 2.1.1.163), no gene assigned.
- 2-Demethylmenaquinone 7 + CO2 + NADH + Diphosphate => 1,4-Dihydroxy-2-naphthoate + all-trans-Heptaprenyl diphosphate + NAD+ in the cytoplasm. 1,4-dihydroxy-2-naphthoate polyprenyltransferase (EC 2.5.1.74), no gene assigned.
- 1,4-Dihydroxy-2-naphthoate + H+ + all-trans-Octaprenyl diphosphate => 2-Demethylmenaquinol 8 + CO2 + Diphosphate in the cytoplasm. 1,4-dihydroxy-2-naphthoate octaprenyltransferase (EC 2.5.1.74), no gene assigned.
- 2-Demethylmenaquinol 8 + S-Adenosyl-L-methionine => S-Adenosyl-L-homocysteine + H+ + Menaquinol 8 in the cytoplasm. S-adenosylmethione:2-demthylmenaquinole methyltransferase (menaquinone 8) (EC 2.1.1.163), no gene assigned.